One subsystem of KBase model GCF_000014125.1, a genome-scale metabolic model of Clostridium novyi NT: 18 reactions and 8 genes.
The model file names no subsystems; reactions are grouped by the subsystem or pathway that their identifiers have in BiGG, VMH, KEGG or MetaCyc, so a group may be only a fragment of its pathway.

1. biotin-carboxyl-carrier-protein:carbon-dioxide ligase (ADP-forming), EC 6.3.4.14
   ATP + H2CO3 + Holo-[carboxylase] <=> ADP + Phosphate + H+ + Carboxybiotin-carboxyl-carrier protein  (cytosol)
   Genes: accB [NT01CX_RS00305] and NT01CX_RS00160 and NT01CX_RS00315
   KEGG R04385

2. [Acyl-carrier-protein] acetyltransferase
   CoA + H+ + hexadecanoyl-acp <=> Palmitoyl-CoA + ACP  (cytosol)
   Genes: fabD [NT01CX_RS00290]

3. Malonyl-CoA:[acyl-carrier-protein] S-malonyltransferase, EC 2.3.1.39, 2.3.1.85, 2.3.1.86
   H+ + Malonyl-CoA + ACP <=> CoA + Malonyl-acyl-carrierprotein-  (cytosol)
   Genes: fabD [NT01CX_RS00290]
   KEGG R01626

4. butyryl-[acyl-carrier protein]:malonyl-[acyl-carrier-protein] C-acyltransferase (decarboxylating), EC 2.3.1.179, 2.3.1.180, 2.3.1.41
   Butyryl-ACP + Malonyl-acyl-carrierprotein- => CO2 + 3-Oxohexanoyl-[acp] + ACP  (cytosol)
   Genes: NT01CX_RS00275 and fabF [NT01CX_RS00300]
   KEGG R04952

5. (3R)-3-Hydroxyhexanoyl-[acyl-carrier-protein]:NADP+ oxidoreductase, EC 1.1.1.100, 2.3.1.85, 2.3.1.86
   NADP + D-3-Hydroxyhexanoyl-[acp] <=> NADPH + 3-Oxohexanoyl-[acp]  (cytosol)
   Genes: ymfI [NT01CX_RS09405] and fabG [NT01CX_RS00295]
   KEGG R04953

6. acetyl-CoA:[acyl-carrier-protein] S-acetyltransferase, EC 2.3.1.179, 2.3.1.180, 2.3.1.38
   Acetyl-CoA + ACP <=> CoA + Acetyl-ACP  (cytosol)
   Genes: NT01CX_RS00275 and fabF [NT01CX_RS00300]
   KEGG R01624

7. Acyl-[acyl-carrier-protein]:malonyl-[acyl-carrier-protein] C-acyltransferase (decarboxylating), EC 2.3.1.179, 2.3.1.180, 2.3.1.41
   Malonyl-acyl-carrierprotein- + Acetyl-ACP => CO2 + Acetoacetyl-ACP + ACP  (cytosol)
   Genes: NT01CX_RS00275 and fabF [NT01CX_RS00300]
   KEGG R04355

8. (3R)-3-Hydroxybutanoyl-[acyl-carrier protein]:NADP+ oxidoreductase, EC 1.1.1.100, 2.3.1.85, 2.3.1.86
   NADP + (R)-3-Hydroxybutanoyl-[acyl-carrier protein] <=> NADPH + Acetoacetyl-ACP  (cytosol)
   Genes: ymfI [NT01CX_RS09405] and fabG [NT01CX_RS00295]
   KEGG R04533

9. hexanoyl-[acyl-carrier protein]:malonyl-[acyl-carrier-protein] C-acyltransferase (decarboxylating), EC 2.3.1.179, 2.3.1.180, 2.3.1.41
   H+ + Hexanoyl-ACP + Malonyl-acyl-carrierprotein- => CO2 + 3-oxooctanoyl-acp + ACP  (cytosol)
   Genes: NT01CX_RS00275 and fabF [NT01CX_RS00300]
   KEGG R04957

10. (3R)-3-Hydroxyoctanoyl-[acyl-carrier-protein]:NADP+ oxidoreductase, EC 1.1.1.100, 2.3.1.85, 2.3.1.86
   NADP + (R)-3-Hydroxyoctanoyl-[acyl-carrier protein] <=> NADPH + H+ + 3-oxooctanoyl-acp  (cytosol)
   Genes: ymfI [NT01CX_RS09405] and fabG [NT01CX_RS00295]
   KEGG R04536

11. Decanoyl-[acyl-carrier protein]:malonyl-[acyl-carrier-protein] C-acyltransferase (decarboxylating), EC 2.3.1.179, 2.3.1.180, 2.3.1.41
   Decanoyl-ACP + Malonyl-acyl-carrierprotein- => CO2 + 3-oxododecanoyl-acp + ACP  (cytosol)
   Genes: NT01CX_RS00275 and fabF [NT01CX_RS00300]
   KEGG R04963

12. (3R)-3-Hydroxydodecanoyl-[acyl-carrier-protein]:NADP+ oxidoreductase, EC 1.1.1.100, 2.3.1.85, 2.3.1.86
   NADP + D-3-Hydroxydodecanoyl-[acp] <=> NADPH + 3-oxododecanoyl-acp  (cytosol)
   Genes: ymfI [NT01CX_RS09405] and fabG [NT01CX_RS00295]
   KEGG R04964

13. dodecanoyl-[acyl-carrier-protein]:malonyl-[acyl-carrier-protein] C-acyltransferase (decarboxylating), EC 2.3.1.179, 2.3.1.180, 2.3.1.41
   Dodecanoyl-ACP + Malonyl-acyl-carrierprotein- => CO2 + 3-oxotetradecanoyl-acp + ACP  (cytosol)
   Genes: NT01CX_RS00275 and fabF [NT01CX_RS00300]
   KEGG R04726

14. (3R)-3-Hydroxytetradecanoyl-[acyl-carrier-protein]:NADP+ oxidoreductase, EC 1.1.1.100, 2.3.1.85, 2.3.1.86
   NADP + HMA <=> NADPH + 3-oxotetradecanoyl-acp  (cytosol)
   Genes: ymfI [NT01CX_RS09405] and fabG [NT01CX_RS00295]
   KEGG R04566

15. Tetradecanoyl-[acyl-carrier protein]:malonyl-[acyl-carrier-protein] C-acyltransferase (decarboxylating), EC 2.3.1.179, 2.3.1.180, 2.3.1.41
   Myristoyl-ACP + Malonyl-acyl-carrierprotein- => CO2 + 3-oxohexadecanoyl-acp + ACP  (cytosol)
   Genes: NT01CX_RS00275 and fabF [NT01CX_RS00300]
   KEGG R04968

16. (3R)-3-Hydroxypalmitoyl-[acyl-carrier-protein]:NADP+ oxidoreductase, EC 1.1.1.100, 2.3.1.85, 2.3.1.86
   NADP + R-3-hydroxypalmitoyl-acyl-carrierprotein- <=> NADPH + 3-oxohexadecanoyl-acp  (cytosol)
   Genes: ymfI [NT01CX_RS09405] and fabG [NT01CX_RS00295]
   KEGG R04543

17. Octanoyl-[acyl-carrier protein]:malonyl-[acyl-carrier-protein] C-acyltransferase (decarboxylating), EC 2.3.1.179, 2.3.1.180, 2.3.1.41
   Octanoyl-ACP + Malonyl-acyl-carrierprotein- => CO2 + 3-oxodecanoyl-acp + ACP  (cytosol)
   Genes: NT01CX_RS00275 and fabF [NT01CX_RS00300]
   KEGG R04960

18. (3R)-3-Hydroxydecanoyl-[acyl-carrier-protein]:NADP+ oxidoreductase, EC 1.1.1.100, 2.3.1.85, 2.3.1.86
   NADP + (R)-3-Hydroxydecanoyl-[acyl-carrier protein] <=> NADPH + H+ + 3-oxodecanoyl-acp  (cytosol)
   Genes: ymfI [NT01CX_RS09405] and fabG [NT01CX_RS00295]
   KEGG R04534

Genes: NT01CX_RS00275, fabF, accB, NT01CX_RS00160, NT01CX_RS00315, fabD, ymfI, fabG

Subsystem: Fatty acid biosynthesis